Biosynthesis of vancomycin group antibiotics in Pseudomonas fulva (strain 12-X)
Subsystem of Path2Models BMID000000141658, a genome-scale metabolic model of Pseudomonas fulva (strain 12-X). It holds 1 reaction and 2 genes.
The model assigns no subsystems; reactions are grouped by the KEGG pathway of their KEGG reaction, so a group may be only a fragment of its pathway. Arrows are two-way because the pipeline did not curate directions.

1. dTDPglucose 4,6-hydro-lyase, EC 4.2.1.46
   H2O + dTDP-4-dehydro-6-deoxy-alpha-D-glucose <=> dTDP-alpha-D-glucose  (intracellular)
   Genes: Psefu_4059 or MetaCyc_GHQV_4137_MONOMER
   KEGG R06513

Genes: Psefu_4059, MetaCyc_GHQV_4137_MONOMER